One subsystem of Model Exported from COBRA Toolbox (hongzhonglu/yeast_GEM_multi_omics_analysis), a genome-scale metabolic model of Saccharomyces cerevisiae S288C: 17 reactions and 13 genes.

- D-erythrose 4-phosphate + H2O + phosphoenolpyruvate => 7-phospho-2-dehydro-3-deoxy-D-arabino-heptonic acid + phosphate in the cytoplasm. 2-deoxy-D-arabino-heptulosonate 7-phosphate synthetase, encoded by ARO3 or ARO4.
- D-erythrose 4-phosphate + H2O + phosphoenolpyruvate => 7-phospho-2-dehydro-3-deoxy-D-arabino-heptonic acid + phosphate in the cytoplasm. 3-deoxy-D-arabino-heptulosonate 7-phosphate synthetase, encoded by ARO4 or ARO3.
- 7-phospho-2-dehydro-3-deoxy-D-arabino-heptonic acid => 3-dehydroquinate + phosphate in the cytoplasm. 3-dehydroquinate synthase, encoded by ARO1.
- 3-dehydroquinate => 3-dehydroshikimate + H2O in the cytoplasm. 3-dehydroquinate dehydratase, encoded by ARO1.
- 3-dehydroshikimate + H+ + NADPH => NADP(+) + shikimate in the cytoplasm. shikimate dehydrogenase, encoded by ARO1.
- NADP(+) + prephenate => 3-(4-hydroxyphenyl)pyruvate + carbon dioxide + NADPH in the cytoplasm. prephenate dehydrogenase (NADP), encoded by TYR1.
- ATP + shikimate => 3-phosphoshikimic acid + ADP + H+ in the cytoplasm. shikimate kinase, encoded by ARO1.
- 3-phosphoshikimic acid + phosphoenolpyruvate => 5-O-(1-carboxyvinyl)-3-phosphoshikimic acid + phosphate in the cytoplasm. 3-phosphoshikimate 1-carboxyvinyltransferase, encoded by ARO1.
- 5-O-(1-carboxyvinyl)-3-phosphoshikimic acid => chorismate + phosphate in the cytoplasm. chorismate synthase, encoded by ARO2.
- chorismate + L-glutamine => anthranilate + H+ + L-glutamate + pyruvate in the cytoplasm. anthranilate synthase, encoded by TRP2 and TRP3.
- anthranilate + PRPP => diphosphate + N-(5-phospho-beta-D-ribosyl)anthranilate in the cytoplasm. anthranilate phosphoribosyltransferase, encoded by TRP4.
- N-(5-phospho-beta-D-ribosyl)anthranilate => 1-(2-carboxyphenylamino)-1-deoxy-D-ribulose 5-phosphate in the cytoplasm. phosphoribosylanthranilate isomerase, encoded by TRP1.
- 1-(2-carboxyphenylamino)-1-deoxy-D-ribulose 5-phosphate + H+ => 1-C-(indol-3-yl)glycerol 3-phosphate + carbon dioxide + H2O in the cytoplasm. indole-3-glycerol-phosphate synthase, encoded by TRP3.
- 1-C-(indol-3-yl)glycerol 3-phosphate + L-serine => glyceraldehyde 3-phosphate + H2O + L-tryptophan in the cytoplasm. tryptophan synthase (indoleglycerol phosphate), encoded by TRP5.
- 2-oxoglutarate + L-phenylalanine <=> keto-phenylpyruvate + L-glutamate in the cytoplasm. phenylalanine transaminase, encoded by ARO8. MetaNetX ID curated (PR #220)
- chorismate => prephenate in the cytoplasm. chorismate mutase, encoded by ARO7.
- H+ + prephenate => carbon dioxide + H2O + keto-phenylpyruvate in the cytoplasm. prephenate dehydratase, encoded by PHA2. MetaNetX ID curated (PR #220)

Subsystem: Phenylalanine, tyrosine and tryptophan biosynthesis